Organism: Bos taurus
Category: Metabolic

## Summary
A triglyceride (TG, triacylglycerol, TAG, or triacylglyceride) is an ester derived from glycerol and three fatty acids. Triglycerides are the main constituents of body fat in humans and other animals, as well as vegetable fat. They are also present in the blood to enable the bidirectional transference of adipose fat and blood glucose from the liver, and are a major component of human skin oils (Wikipedia). De novo biosynthesis of triglycerides is also known as the phosphatidic acid pathway, and it is mainly associated with the liver and adipose tissue. All membrane-localized enzymes are coloured dark green in the image. First, dihydroxyacetone phosphate (or glycerone phosphate) from glycolysis is used by the cytosolic enzyme glycerol-3-phosphate dehydrogenase [NAD(+)] to synthesize sn-glycerol 3-phosphate. Second, the mitochondrial outer membrane enzyme glycerol-3-phosphate acyltransferase esterifies an acyl-group to the sn-1 position of sn-glycerol 3-phosphate to form 1-acyl-sn-glycerol 3-phosphate (lysophosphatidic acid or LPA). The next three steps are localized to the endoplasmic reticulum membrane. The enzyme 1-acyl-sn-glycerol-3-phosphate acyltransferase converts LPA into phosphatidic acid (1,2-diacyl-sn-glycerol 3-phosphate) by esterifying an acyl-group to the sn-2 position of the glycerol backbone. Next, magnesium-dependent phosphatidate phosphatase catalyzes the conversion of phosphatidic acid into diacylglycerol. Last, the enzyme diacylglycerol O-acyltransferase synthesizes triacylglycerol from diacylglycerol and a fatty acyl-CoA.

## Proteins
Glycerol-3-phosphate dehydrogenase [NAD(+)], cytoplasmic (GPD1, Q5EA88); Dihydroxyacetone phosphate acyltransferase (GNPAT, A4IF87); Lipin 1 (LPIN1, E1BPE8); Diacylglycerol O-acyltransferase 1 (DGAT1, Q8MK44); 1-acyl-sn-glycerol-3-phosphate acyltransferase alpha (AGPAT1, Q95JH2)

## Metabolites
Coenzyme A; DG(15:0/20:3(5Z,8Z,11Z)/0:0); Dihomo-gamma-Linolenoyl-CoA; Dihydroxyacetone phosphate; Glycerol 3-phosphate; Hydrogen Ion; LPA(15:0/0:0); Meadoyl-CoA; NAD; NADH; PA(15:0/20:3(5Z,8Z,11Z)); Pentadecanoyl-CoA; Phosphate; TG(15:0/20:3(5Z,8Z,11Z)/20:3(8Z,11Z,14Z)); Water

## Reactions
1. NADH + Dihydroxyacetone phosphate + Hydrogen Ion => NAD + Glycerol 3-phosphate; catalyst: Glycerol-3-phosphate dehydrogenase [NAD(+)], cytoplasmic (GPD1)
2. Pentadecanoyl-CoA + Glycerol 3-phosphate => Coenzyme A + LPA(15:0/0:0); catalyst: Dihydroxyacetone phosphate acyltransferase (GNPAT)
3. Transport: LPA(15:0/0:0) [Mitochondrial Outer Membrane] => LPA(15:0/0:0) [Endoplasmic Reticulum Membrane]
4. LPA(15:0/0:0) + Meadoyl-CoA => Coenzyme A + PA(15:0/20:3(5Z,8Z,11Z)); catalyst: 1-acyl-sn-glycerol-3-phosphate acyltransferase alpha (AGPAT1)
5. Water + PA(15:0/20:3(5Z,8Z,11Z)) => DG(15:0/20:3(5Z,8Z,11Z)/0:0) + Phosphate; catalyst: Lipin 1 (LPIN1)
6. DG(15:0/20:3(5Z,8Z,11Z)/0:0) + Dihomo-gamma-Linolenoyl-CoA => Coenzyme A + TG(15:0/20:3(5Z,8Z,11Z)/20:3(8Z,11Z,14Z)); catalyst: Diacylglycerol O-acyltransferase 1 (DGAT1)

## Linked pathways
Glycolysis via Dihydroxyacetone phosphate

Pathway: De Novo Triacylglycerol Biosynthesis TG(15:0/20:3(5Z,8Z,11Z)/20:3(8Z,11Z,14Z)) (SMP0073767, PW074783)